A KEGG organism pathway
Organism: Enterobacter cancerogenus (Prokaryotes > Bacteria > Enterobacteria > Enterobacter)
Projected from a reference pathway through KEGG orthologs, so not all of it need apply to this organism.

[Reaction sequence 1]
1) Pyruvate => (S)-2-Acetolactate. (S)-2-Acetolactate + CO2 <=> 2 Pyruvate (R00226, EC 2.2.1.6). Catalysed by acetolactate synthase I/II/III large subunit: ilvB (CWI88_00140), CWI88_03920, alsS (CWI88_16640), CWI88_18575, CWI88_22040; acetolactate synthase I/III small subunit: CWI88_00145, CWI88_18570; acetolactate synthase II small subunit: CWI88_22035.
2) (S)-2-Acetolactate <=> 3-Hydroxy-3-methyl-2-oxobutanoic acid (R05071, EC 1.1.1.86). Catalysed by ketol-acid reductoisomerase: CWI88_22010.
3) 3-Hydroxy-3-methyl-2-oxobutanoic acid => (R)-2,3-Dihydroxy-3-methylbutanoate. (R)-2,3-Dihydroxy-3-methylbutanoate + NADP+ <=> 3-Hydroxy-3-methyl-2-oxobutanoic acid + NADPH + H+ (R04440, EC 1.1.1.86). Catalysed by ketol-acid reductoisomerase: CWI88_22010.
- Alternative to steps 2-3: (S)-2-Acetolactate => (R)-2,3-Dihydroxy-3-methylbutanoate. (R)-2,3-Dihydroxy-3-methylbutanoate + NADP+ <=> (S)-2-Acetolactate + NADPH + H+ (R04439, EC 1.1.1.86). Catalysed by ketol-acid reductoisomerase: CWI88_22010.
4) (R)-2,3-Dihydroxy-3-methylbutanoate => 3-Methyl-2-oxobutanoic acid. (R)-2,3-Dihydroxy-3-methylbutanoate <=> 3-Methyl-2-oxobutanoic acid + H2O (R04441, EC 4.2.1.9). Catalysed by dihydroxy-acid dehydratase: CWI88_22025.
5) 3-Methyl-2-oxobutanoic acid <=> L-Valine. L-Valine + 2-Oxoglutarate <=> 3-Methyl-2-oxobutanoic acid + L-Glutamate (R01214, EC 2.6.1.42). Catalysed by branched-chain amino acid aminotransferase: CWI88_22030.
6) New starting compound: 2-Oxobutanoate => (S)-2-Aceto-2-hydroxybutanoate. Pyruvate + 2-Oxobutanoate <=> (S)-2-Aceto-2-hydroxybutanoate + CO2 (R08648, EC 2.2.1.6). Catalysed by acetolactate synthase I/II/III large subunit: ilvB, CWI88_03920, alsS, CWI88_18575, CWI88_22040; acetolactate synthase I/III small subunit: CWI88_00145, CWI88_18570; acetolactate synthase II small subunit: CWI88_22035.
7) (S)-2-Aceto-2-hydroxybutanoate <=> (R)-3-Hydroxy-3-methyl-2-oxopentanoate (R05069, EC 1.1.1.86). Catalysed by ketol-acid reductoisomerase: CWI88_22010.
8) (R)-3-Hydroxy-3-methyl-2-oxopentanoate => (R)-2,3-Dihydroxy-3-methylpentanoate. (R)-2,3-Dihydroxy-3-methylpentanoate + NADP+ <=> (R)-3-Hydroxy-3-methyl-2-oxopentanoate + NADPH + H+ (R05068, EC 1.1.1.86). Catalysed by ketol-acid reductoisomerase: CWI88_22010.
9) (R)-2,3-Dihydroxy-3-methylpentanoate => (S)-3-Methyl-2-oxopentanoic acid. (R)-2,3-Dihydroxy-3-methylpentanoate <=> (S)-3-Methyl-2-oxopentanoic acid + H2O (R05070, EC 4.2.1.9). Catalysed by dihydroxy-acid dehydratase: CWI88_22025.
10) (S)-3-Methyl-2-oxopentanoic acid <=> L-Isoleucine. L-Isoleucine + 2-Oxoglutarate <=> (S)-3-Methyl-2-oxopentanoic acid + L-Glutamate (R02199, EC 2.6.1.42). Catalysed by branched-chain amino acid aminotransferase: CWI88_22030.

[Reaction sequence 2]
1) Oxaloacetate + Acetyl-CoA => Citrate. Citrate + CoA <=> Acetyl-CoA + H2O + Oxaloacetate (R00351, EC 2.3.3.1). Catalysed by citrate synthase: gltA (CWI88_15870).
2) Citrate => Isocitrate. Citrate <=> cis-Aconitate + H2O (R01325, EC 4.2.1.3). Catalysed by aconitate hydratase: acnA (CWI88_10465); aconitate hydratase 2 / 2-methylisocitrate dehydratase: acnB (CWI88_18360). Then: Isocitrate <=> cis-Aconitate + H2O (R01900, EC 4.2.1.3). Catalysed by aconitate hydratase: acnA; aconitate hydratase 2 / 2-methylisocitrate dehydratase: acnB. Alternatively: Citrate <=> Isocitrate (R01324, EC 4.2.1.3). Catalysed by aconitate hydratase: acnA; aconitate hydratase 2 / 2-methylisocitrate dehydratase: acnB.
3) Isocitrate => 2-Oxoglutarate. Isocitrate + NADP+ <=> Oxalosuccinate + NADPH + H+ (R01899, EC 1.1.1.42). Catalysed by isocitrate dehydrogenase: CWI88_13665. Then: Oxalosuccinate <=> 2-Oxoglutarate + CO2 (R00268, EC 1.1.1.42). Catalysed by isocitrate dehydrogenase: CWI88_13665. Alternatively: Isocitrate + NADP+ <=> 2-Oxoglutarate + CO2 + NADPH + H+ (R00267, EC 1.1.1.42). Catalysed by isocitrate dehydrogenase: CWI88_13665.

[Reaction sequence 3]
1) L-Glutamate => N-Acetyl-L-glutamate. Acetyl-CoA + L-Glutamate <=> CoA + N-Acetyl-L-glutamate (R00259, EC 2.3.1.1). Catalysed by amino-acid N-acetyltransferase: CWI88_04420.
2) N-Acetyl-L-glutamate => N-Acetyl-L-glutamate 5-phosphate. ATP + N-Acetyl-L-glutamate <=> ADP + N-Acetyl-L-glutamate 5-phosphate (R02649, EC 2.7.2.8). Catalysed by acetylglutamate kinase: argB (CWI88_22135).
3) N-Acetyl-L-glutamate 5-phosphate => N-Acetyl-L-glutamate 5-semialdehyde. N-Acetyl-L-glutamate 5-semialdehyde + Orthophosphate + NADP+ <=> N-Acetyl-L-glutamate 5-phosphate + NADPH + H+ (R03443, EC 1.2.1.38). Catalysed by N-acetyl-gamma-glutamyl-phosphate reductase: CWI88_22140.
4) N-Acetyl-L-glutamate 5-semialdehyde => N-Acetylornithine. N-Acetylornithine + 2-Oxoglutarate <=> N-Acetyl-L-glutamate 5-semialdehyde + L-Glutamate (R02283, EC 2.6.1.11). Catalysed by acetylornithine/N-succinyldiaminopimelate aminotransferase: CWI88_20845.
5) N-Acetylornithine => L-Ornithine. N-Acetylornithine + H2O <=> Acetate + L-Ornithine (R00669, EC 3.5.1.16). Catalysed by acetylornithine deacetylase: CWI88_22145.

[Reaction sequence 4]
1) 3-Methyl-2-oxobutanoic acid + Acetyl-CoA => alpha-Isopropylmalate. alpha-Isopropylmalate + CoA <=> Acetyl-CoA + 3-Methyl-2-oxobutanoic acid + H2O (R01213, EC 2.3.3.13). Catalysed by 2-isopropylmalate synthase: leuA (CWI88_04985), CWI88_18590.
2) alpha-Isopropylmalate => (2R,3S)-3-Isopropylmalate. alpha-Isopropylmalate <=> 2-Isopropylmaleate + H2O (R03968, EC 4.2.1.33). Catalysed by 3-isopropylmalate/(R)-2-methylmalate dehydratase large subunit: leuC (CWI88_18600); 3-isopropylmalate/(R)-2-methylmalate dehydratase small subunit: leuD (CWI88_18605). Then: (2R,3S)-3-Isopropylmalate <=> 2-Isopropylmaleate + H2O (R04001, EC 4.2.1.33). Catalysed by 3-isopropylmalate/(R)-2-methylmalate dehydratase large subunit: leuC; 3-isopropylmalate/(R)-2-methylmalate dehydratase small subunit: leuD.
3) (2R,3S)-3-Isopropylmalate => 4-Methyl-2-oxopentanoate. (2R,3S)-3-Isopropylmalate + NAD+ <=> (2S)-2-Isopropyl-3-oxosuccinate + NADH + H+ (R04426, EC 1.1.1.85). Catalysed by 3-isopropylmalate dehydrogenase: leuB (CWI88_18595). Then: 4-Methyl-2-oxopentanoate + CO2 <=> (2S)-2-Isopropyl-3-oxosuccinate (R01652). Non-enzymatic.

[Reaction sequence 5]
1) Pyruvate + Thiamin diphosphate => 2-(alpha-Hydroxyethyl)thiamine diphosphate. Pyruvate + Thiamin diphosphate <=> 2-(alpha-Hydroxyethyl)thiamine diphosphate + CO2 (R00014, EC 1.2.4.1, 2.2.1.6). Catalysed by pyruvate dehydrogenase E1 component: aceE (CWI88_18390); acetolactate synthase I/II/III large subunit: ilvB, CWI88_03920, alsS, CWI88_18575, CWI88_22040; acetolactate synthase I/III small subunit: CWI88_00145, CWI88_18570; acetolactate synthase II small subunit: CWI88_22035.
2) 2-(alpha-Hydroxyethyl)thiamine diphosphate + Enzyme N6-(lipoyl)lysine <=> [Dihydrolipoyllysine-residue acetyltransferase] S-acetyldihydrolipoyllysine + Thiamin diphosphate (R03270, EC 1.2.4.1). Catalysed by pyruvate dehydrogenase E1 component: aceE.
3) [Dihydrolipoyllysine-residue acetyltransferase] S-acetyldihydrolipoyllysine => Acetyl-CoA + Enzyme N6-(dihydrolipoyl)lysine. Acetyl-CoA + Enzyme N6-(dihydrolipoyl)lysine <=> CoA + [Dihydrolipoyllysine-residue acetyltransferase] S-acetyldihydrolipoyllysine (R02569, EC 2.3.1.12). Catalysed by pyruvate dehydrogenase E2 component (dihydrolipoyllysine-residue acetyltransferase): aceF (CWI88_18385).
- Alternative to steps 1-3: Pyruvate => Acetyl-CoA. Pyruvate + CoA + NAD+ <=> Acetyl-CoA + CO2 + NADH + H+ (R00209, EC 1.2.1.104). Catalysed by pyruvate dehydrogenase E1 component: aceE; dihydrolipoyl dehydrogenase: lpdA (CWI88_18380); pyruvate dehydrogenase E2 component (dihydrolipoyllysine-residue acetyltransferase): aceF. Alternatively: 2 Reduced ferredoxin + Acetyl-CoA + CO2 + 2 H+ <=> 2 Oxidized ferredoxin + Pyruvate + CoA (R01196, EC 1.2.7.1). Catalysed by pyruvate-ferredoxin/flavodoxin oxidoreductase: nifJ (CWI88_10945). Alternatively: Pyruvate + CoA + Oxidized flavodoxin <=> Acetyl-CoA + CO2 + Reduced flavodoxin (R10866, EC 1.2.8.1). Catalysed by pyruvate-ferredoxin/flavodoxin oxidoreductase: nifJ.
4) Enzyme N6-(dihydrolipoyl)lysine => Enzyme N6-(lipoyl)lysine. Enzyme N6-(dihydrolipoyl)lysine + NAD+ <=> Enzyme N6-(lipoyl)lysine + NADH + H+ (R07618, EC 1.8.1.4). Catalysed by dihydrolipoyl dehydrogenase: lpdA.

[Reaction sequence 6 (genes listed for only part of it)]
1) L-Aspartate => 4-Phospho-L-aspartate. ATP + L-Aspartate <=> ADP + 4-Phospho-L-aspartate (R00480, EC 2.7.2.4). Catalysed by aspartate kinase: CWI88_01355.
2) 4-Phospho-L-aspartate => L-Aspartate 4-semialdehyde. L-Aspartate 4-semialdehyde + Orthophosphate + NADP+ <=> 4-Phospho-L-aspartate + NADPH + H+ (R02291, EC 1.2.1.11). Catalysed by aspartate-semialdehyde dehydrogenase: asd (CWI88_21135).
3) L-Aspartate 4-semialdehyde => L-2,4-Diaminobutanoate. L-Glutamate + L-Aspartate 4-semialdehyde <=> 2-Oxoglutarate + L-2,4-Diaminobutanoate (R06977, EC 2.6.1.76). Catalysed by diaminobutyrate-2-oxoglutarate transaminase: CWI88_07565.
4) L-2,4-Diaminobutanoate => N(gamma)-Acetyldiaminobutyrate. Reaction R06978. No gene is listed for this step.
5) N(gamma)-Acetyldiaminobutyrate => Ectoine. Reaction R06979. No gene is listed for this step.

[Reaction sequence 7 (genes listed for only part of it)]
1) Pyruvate => (R)-2-Methylmalate. Reaction R07399. No gene is listed for this step.
2) (R)-2-Methylmalate => 2-Methylmaleate. (R)-2-Methylmalate <=> 2-Methylmaleate + H2O (R03896, EC 4.2.1.35). Catalysed by 3-isopropylmalate/(R)-2-methylmalate dehydratase large subunit: leuC; 3-isopropylmalate/(R)-2-methylmalate dehydratase small subunit: leuD.
3) 2-Methylmaleate => D-erythro-3-Methylmalate. 2-Methylmaleate + H2O <=> D-erythro-3-Methylmalate (R03898, EC 4.2.1.35). Catalysed by 3-isopropylmalate/(R)-2-methylmalate dehydratase large subunit: leuC; 3-isopropylmalate/(R)-2-methylmalate dehydratase small subunit: leuD.
4) D-erythro-3-Methylmalate => 2-Oxobutanoate. 2-Oxobutanoate + CO2 + NADH + H+ <=> D-erythro-3-Methylmalate + NAD+ (R00994, EC 1.1.1.85). Catalysed by 3-isopropylmalate dehydrogenase: leuB.

[Further reactions]
- 2-Oxoglutarate <=> L-Glutamate. L-Alanine + 2-Oxoglutarate <=> Pyruvate + L-Glutamate (R00258, EC 2.6.1.2). Catalysed by alanine-synthesizing transaminase: CWI88_06760.
- Links 2-Oxoglutarate + L-Phenylalanine and L-Glutamate + Phenylpyruvate. L-Phenylalanine + 2-Oxoglutarate <=> Phenylpyruvate + L-Glutamate (R00694, EC 2.6.1.1). Catalysed by aspartate aminotransferase: CWI88_14575.
- Links 2-Oxoglutarate + L-Tyrosine and L-Glutamate + 3-(4-Hydroxyphenyl)pyruvate. L-Tyrosine + 2-Oxoglutarate <=> 3-(4-Hydroxyphenyl)pyruvate + L-Glutamate (R00734, EC 2.6.1.1). Catalysed by aspartate aminotransferase: CWI88_14575.
- 2-Oxoglutarate => Succinyl-CoA. 2-Oxoglutarate + CoA + NAD+ <=> Succinyl-CoA + CO2 + NADH + H+ (R08549, EC 1.2.1.105). Catalysed by 2-oxoglutarate dehydrogenase E1 component: CWI88_15835; dihydrolipoyl dehydrogenase: lpdA; 2-oxoglutarate dehydrogenase E2 component (dihydrolipoamide succinyltransferase): CWI88_15830.
- 2-Oxoadipate => Glutaryl-CoA. 2-Oxoadipate + CoA + NAD+ <=> Glutaryl-CoA + CO2 + NADH + H+ (R01933, EC 1.2.1.-). Catalysed by dihydrolipoyl dehydrogenase: lpdA; 2-oxoglutarate dehydrogenase E2 component (dihydrolipoamide succinyltransferase): CWI88_15830.
- 2-Oxoadipate <=> L-2-Aminoadipate. L-2-Aminoadipate + 2-Oxoglutarate <=> 2-Oxoadipate + L-Glutamate (R01939, EC 2.6.1.39). Catalysed by 2-aminoadipate transaminase: CWI88_05150.
- (S)-2-Acetolactate => (R)-Acetoin. (S)-2-Acetolactate <=> (R)-Acetoin + CO2 (R02948, EC 4.1.1.5). Catalysed by acetolactate decarboxylase: budA (CWI88_16645).
- 3-Methyl-2-oxobutanoic acid => 2-Methylpropanoyl-CoA. 3-Methyl-2-oxobutanoic acid + CoA + NAD+ <=> 2-Methylpropanoyl-CoA + CO2 + NADH + H+ (R01210, EC 1.2.1.25). Catalysed by dihydrolipoyl dehydrogenase: lpdA.
- 2-Oxobutanoate <=> (S)-2-Aminobutanoate. (S)-2-Aminobutanoate + 2-Oxoglutarate <=> 2-Oxobutanoate + L-Glutamate (R10991, EC 2.6.1.42). Catalysed by branched-chain amino acid aminotransferase: CWI88_22030.
- (S)-3-Methyl-2-oxopentanoic acid => (S)-2-Methylbutanoyl-CoA. (S)-3-Methyl-2-oxopentanoic acid + CoA + NAD+ <=> (S)-2-Methylbutanoyl-CoA + CO2 + NADH + H+ (R03171, EC 1.2.1.25). Catalysed by dihydrolipoyl dehydrogenase: lpdA.
- Oxaloacetate <=> L-Aspartate. L-Aspartate + 2-Oxoglutarate <=> Oxaloacetate + L-Glutamate (R00355, EC 2.6.1.1). Catalysed by aspartate aminotransferase: CWI88_14575.
- alpha-Isopropylmalate => (2R,3S)-3-Isopropylmalate. (2R,3S)-3-Isopropylmalate <=> alpha-Isopropylmalate (R10170, EC 4.2.1.33). Catalysed by 3-isopropylmalate/(R)-2-methylmalate dehydratase large subunit: leuC; 3-isopropylmalate/(R)-2-methylmalate dehydratase small subunit: leuD.
- (2R,3S)-3-Isopropylmalate => 4-Methyl-2-oxopentanoate. (2R,3S)-3-Isopropylmalate + NAD+ <=> 4-Methyl-2-oxopentanoate + CO2 + NADH + H+ (R10052, EC 1.1.1.85). Catalysed by 3-isopropylmalate dehydrogenase: leuB.
- 4-Methyl-2-oxopentanoate <=> L-Leucine. L-Leucine + 2-Oxoglutarate <=> 4-Methyl-2-oxopentanoate + L-Glutamate (R01090, EC 2.6.1.42). Catalysed by branched-chain amino acid aminotransferase: CWI88_22030.
- 4-Methyl-2-oxopentanoate => 3-Methylbutanoyl-CoA. 4-Methyl-2-oxopentanoate + CoA + NAD+ <=> 3-Methylbutanoyl-CoA + CO2 + NADH + H+ (R01651, EC 1.2.1.25). Catalysed by dihydrolipoyl dehydrogenase: lpdA.
- L-Alanine <=> Pyruvate. L-Alanine + Glyoxylate <=> Pyruvate + Glycine (R00369, EC 2.6.1.-). Catalysed by 2-aminoadipate transaminase: CWI88_05150.
- 2-(2'-Methylthio)ethylmalic acid <=> 3-(2'-Methylthio)ethylmalic acid (R08620, EC 4.2.1.170). Catalysed by 3-isopropylmalate/(R)-2-methylmalate dehydratase large subunit: leuC.
- Links 2-Oxo-5-methylthiopentanoic acid and Homomethionine. 2-Oxo-5-methylthiopentanoic acid + L-Amino acid <=> Homomethionine + 2-Oxo acid (R08622, EC 2.6.1.-). Catalysed by branched-chain amino acid aminotransferase: CWI88_22030.
- 2-(3'-Methylthio)propylmalic acid <=> 3-(3'-Methylthio)propylmalic acid (R08624, EC 4.2.1.170). Catalysed by 3-isopropylmalate/(R)-2-methylmalate dehydratase large subunit: leuC.
- Links 2-Oxo-6-methylthiohexanoic acid and Dihomomethionine. 2-Oxo-6-methylthiohexanoic acid + L-Amino acid <=> Dihomomethionine + 2-Oxo acid (R08626, EC 2.6.1.-). Catalysed by branched-chain amino acid aminotransferase: CWI88_22030.
- 2-(4'-Methylthio)butylmalic acid <=> 3-(4'-Methylthio)butylmalic acid (R08628, EC 4.2.1.170). Catalysed by 3-isopropylmalate/(R)-2-methylmalate dehydratase large subunit: leuC.
- 2-(5'-Methylthio)pentylmalic acid <=> 3-(5'-Methylthio)pentylmalic acid (R08634, EC 4.2.1.170). Catalysed by 3-isopropylmalate/(R)-2-methylmalate dehydratase large subunit: leuC.
- 2-(6'-Methylthio)hexylmalic acid <=> 3-(6'-Methylthio)hexylmalic acid (R08641, EC 4.2.1.170). Catalysed by 3-isopropylmalate/(R)-2-methylmalate dehydratase large subunit: leuC.
- 2-(7'-Methylthio)heptylmalic acid <=> 3-(7'-Methylthio)heptylmalic acid (R08645, EC 4.2.1.170). Catalysed by 3-isopropylmalate/(R)-2-methylmalate dehydratase large subunit: leuC.

The pathway described above: 2-Oxocarboxylic acid metabolism - Enterobacter cancerogenus
KEGG pathway ecan01210
Class: Pathway map

2-Oxocarboxylic acids, also called 2-oxo acids and alpha-keto acids, are the most elementary set of metabolites that includes pyruvate (2-oxopropanoate), 2-oxobutanoate, oxaloacetate (2-oxosuccinate) and 2-oxoglutarate. This diagram illustrates the architecture of chain extension and modification reaction modules for 2-oxocarboxylic acids. The chain extension module RM001 is a tricarboxylic pathway where acetyl-CoA derived carbon is used to extend the chain length by one. The chain modification modules RM002 (including RM032) and RM033, together with a reductive amination step (RC00006 or RC00036), generate basic and branched-chain amino acids, respectively. The modification module RM030 is used in the biosynthesis of glucosinolates, a class of plant secondary metabolites, for conversion to oxime followed by addition of thio-glucose moiety. Furthermore, the chain extension from 2-oxoadipate to 2-oxosuberate is followed by coenzyme B biosynthesis in methonogenic archaea.

[Modules complete in this genome]
- Valine/isoleucine biosynthesis, pyruvate => valine / 2-oxobutanoate => isoleucine (M00019)
- Ornithine biosynthesis, glutamate => ornithine (M00028)
- Citrate cycle, first carbon oxidation, oxaloacetate => 2-oxoglutarate (M00010)
- Citrate cycle, second carbon oxidation, 2-oxoglutarate => oxaloacetate (M00011)
- Leucine biosynthesis, 2-oxoisovalerate => 2-oxoisocaproate (M00432)
- Pyruvate oxidation, pyruvate => acetyl-CoA (M00307)

[Related pathways]
- Citrate cycle (TCA cycle); Arginine biosynthesis; Alanine, aspartate and glutamate metabolism; Glycine, serine and threonine metabolism; Cysteine and methionine metabolism; Valine, leucine and isoleucine biosynthesis; Lysine biosynthesis; Lysine degradation; Pyruvate metabolism; Propanoate metabolism; Methane metabolism
